AGORA 1.03 Clostridium hathewayi DSM 13479: Cell wall biosynthesis
Organism: Clostridium hathewayi DSM 13479
57 reactions and 29 genes.

- CMP + 2 H+ + Plasmenylethanolamine <=> 1-Alkenyl-2-acylglycerol + CDP-ethanolamine(1-) in the cytosol. R07384, encoded by g.26553.CDS.4629 or g.26553.CDS.4618.
- N-Acetyl-beta-D-mannosaminyl-1,4-N-acetyl-D- glucosaminyldiphosphoundecaprenol + 45 CDPglycerol <=> 45 CMP + 45 H+ + Prenol-45n teichoic acid in the cytosol. CDP-glycerol polyglycerophosphate glycerophosphotransferase, encoded by unknown gene.
- 45 D-alanine + 45 ATP + Prenol-45n teichoic acid => 45 AMP + 45 H2O + 45 Diphosphate + Prenol-45n teichoic acid-alanine substituted in the cytosol. D-alanine-polyphosphoribitol ligase, encoded by unknown gene.
- Peptidoglycan polymer (n-1 subunits) + Prenol-45n teichoic acid-alanine substituted <=> glycerol teichoic acid (n=45), linked, D-ala substituted + Undecaprenyl phosphate in the cytosol. Teichoic acid D-alanine substituted export, encoded by g.26553.CDS.2993 and (g.26553.CDS.3340 or g.26553.CDS.16 or g.26553.CDS.2712).
- UDP-N-acetyl-alpha-D-glucosamine(2-) + Undecaprenyl phosphate => UMP + Undecaprenyl diphospho N-acetyl-glucosamine in the cytosol. UDP-N-acetylglucosamine:undecaprenylphosphate N-acetylglucosamine -1-phosphate transferase, encoded by unknown gene.
- H2O + 30 UDP-N-acetyl-D-galactosamine(2-) + 30 UDPglucose <=> minor teichoic acid (acetylgalactosamine glucose phosphate, n=30) + 30 UDP + 30 UMP in the cytosol. Minor teichoic acid synthesis (n=30), encoded by unknown gene.
- UDP-N-acetylmuramoyl-L-alanyl-gamma-D-glutamyl-L-lysyl-D-alanyl-D-alanine + Undecaprenyl phosphate => Undecaprenyl-diphospho-N-acetylmuramoyl-L-alanyl-gamma-D-glutamyl-L-lysyl-D-alanyl-D-alanine + UMP in the cytosol. phospho-N-acetylmuramoyl-pentapeptide-transferase (gamma-glutamate) (EC 2.7.8.13), encoded by g.26553.CDS.4618 or g.26553.CDS.4629.
- Undecaprenyl phosphate + UDP-N-acetylmuramoyl-L-alanyl-D-glutamyl-meso-2,6-diaminopimeloyl-D-alanyl-D-alanine => Undecaprenyl-diphospho-N-acetylmuramoyl-L-alanyl-D-glutamyl-meso-2,6-diaminopimeloyl-D-alanyl-D-alanine + UMP in the cytosol. phospho-N-acetylmuramoyl-pentapeptide-transferase (meso-2,6-diaminopimelate) (EC 2.7.8.13), encoded by g.26553.CDS.4618 or g.26553.CDS.4629.
- UDP-N-acetyl-alpha-D-glucosamine(2-) + Undecaprenyl-diphospho-N-acetylmuramoyl-L-alanyl-D-glutamyl-meso-2,6-diaminopimeloyl-D-alanyl-D-alanine => H+ + Undecaprenyl-diphospho-N-acetylmuramoyl-(N-acetylglucosamine)-L-ala-D-glu-meso-2,6-diaminopimeloyl-D-ala-D-ala + UDP in the cytosol. UDP-N-acetylglucosamine-N-acetylmuramyl-(pentapeptide)pyrophosphoryl-undecaprenol N-acetylglucosamine transferase (EC 2.4.1.227), encoded by unknown gene.
- ATP + Ammonium + Undecaprenyl-diphospho-N-acetylmuramoyl-(N-acetylglucosamine)-L-ala-D-glu-meso-2,6-diaminopimeloyl-D-ala-D-ala => ADP + H+ + phosphate + Undecaprenyl-diphospho-N-acetylmuramoyl-(N-acetylglucosamine)-L-alanyl-D-glutaminyl-meso-2,6-diaminopimeloyl-D-alanyl-D-alanine in the cytosol. glutamine synthetase (uaagmda) (EC 6.3.1.2), encoded by g.26553.CDS.2542.
- Peptidoglycan polymer (n-1 subunits) + H+ + Undecaprenyl-diphospho-N-acetylmuramoyl-(N-acetylglucosamine)-L-ala-D-glu-meso-2,6-diaminopimeloyl-D-ala-D-ala => Peptidoglycan polymer (n subunits) + CO2 + Undecaprenyl diphosphate in the cytosol. Peptidoglycan subunit synthesis, encoded by g.26553.CDS.1470 or g.26553.CDS.82 or g.26553.CDS.4091.
- H2O + Undecaprenyl diphosphate => H+ + phosphate + Undecaprenyl phosphate in the cytosol. undecaprenyl-diphosphatase, encoded by g.26553.CDS.3487 or g.26553.CDS.491.
- Peptidoglycan polymer (n-1 subunits) + Prenol-45n teichoic acid-glucose substituted <=> glycerol teichoic acid (n=45), linked, glucose substituted + Undecaprenyl phosphate in the cytosol. Teichoic acid glucose substituted export, encoded by g.26553.CDS.2993 and (g.26553.CDS.16 or g.26553.CDS.2712 or g.26553.CDS.3340).
- Peptidoglycan polymer (n-1 subunits) + Prenol-45n teichoic acid <=> glycerol teichoic acid (n=45), linked, unsubstituted + Undecaprenyl phosphate in the cytosol. Teichoic acid unsubstituted export, encoded by (g.26553.CDS.3340 or g.26553.CDS.16 or g.26553.CDS.2712) and g.26553.CDS.2993.
- Prenol-45n teichoic acid + 45 UDPglucose <=> 45 H+ + Prenol-45n teichoic acid-glucose substituted + 45 UDP in the cytosol. Polyglycerol-phosphate alpha-glucosyltransferase, encoded by unknown gene.
- Ethanolamine => acetaldehyde + Ammonium in the cytosol. Ethanolamine ammonia-lyase (EC 4.3.1.7), encoded by g.26553.CDS.1860.
- Ethanolamine + phosphate => (2-Aminoethyl)phosphonate + Hydrogen peroxide in the cytosol. Ethanolamine phosphorylase, encoded by g.26553.CDS.2233.
- Acetyl-CoA + D-Glucosamine 1-phosphate => N-Acetyl-D-glucosamine 1-phosphate + CoA + H+ in the cytosol. glucosamine-1-phosphate N-acetyltransferase (EC 2.3.1.157, 2.3.1.4), encoded by g.26553.CDS.4483 and unknown gene.
- ATP + Ammonium + Undecaprenyl-diphospho-N-acetylmuramoyl-(N-acetylglucosamine)-L-alanyl-D-glutamyl-L-lysyl-D-alanyl-D-alanine => ADP + H+ + phosphate + Undecaprenyl-diphospho-N-acetylmuramoyl-(N-acetylglucosamine)-L-alanyl-D-glutaminyl-L-lysyl-D-alanyl-D-alanine in the cytosol. glutamine synthetase (uaaAgld) (EC 6.3.1.2), encoded by g.26553.CDS.2542.
- ATP + Ammonium + Undecaprenyl-diphospho-N-acetylmuramoyl-(N-acetylglucosamine)-L-alanyl-gamma-D-glutamyl-L-lysyl-D-alanyl-D-alanine => ADP + H+ + phosphate + Undecaprenyl-diphospho-N-acetylmuramoyl-(N-acetylglucosamine)-L-alanyl-D-isoglutaminyl-L-lysyl-D-alanyl-D-alanine in the cytosol. glutamine synthetase (uaaGgla) (EC 6.3.1.2, 6.3.5.-), encoded by g.26553.CDS.2542.
- Glycerol 3-phosphate + fa6coa,Iso-C16:0 CoA Isohexadecanoyl-CoA <=> 1-hexadecanoyl-sn-glycerol 3-phosphate + CoA in the cytosol. Hexadecanoyl(palmitoyl)-glycerol-3-phosphate O-acyltransferase, encoded by g.26553.CDS.4465 and g.26553.CDS.4851.
- 1,2-Diisoheptadecanoyl-sn-glycerol + UDPglucose <=> H+ + Monoglucosyl-1,2 diisoheptadecanoylglycerol + UDP in the cytosol. isoheptadecanoyl-UDP-glucosyltransferase (monoglucosyl), encoded by g.26553.CDS.5880.
- Monoglucosyl-1,2 diisoheptadecanoylglycerol + UDPglucose <=> Diglucosyl-1,2 diisoheptadecanoylglycerol + H+ + UDP in the cytosol. isoheptadecanoyl-UDP-glucosyltransferase (diglucosyl), encoded by g.26553.CDS.5880.
- 24 CDPglycerol + Diglucosyl-1,2 diisoheptadecanoylglycerol <=> 24 CMP + 24 H+ + Isoheptadecanoyllipoteichoic acid (n=24), linked, unsubstituted in the cytosol. isoheptadecanoyl-lipoteichoic acid synthesis (n=24), linked, unsubstituted, encoded by unknown gene.
- Isoheptadecanoyllipoteichoic acid (n=24), linked, unsubstituted + 24 UDPglucose <=> 24 H+ + Isoheptadecanoyllipoteichoic acid (n=24), linked, glucose substituted + 24 UDP in the cytosol. Isoheptadecanoyl-lipoteichoic acid synthesis n=24 linked glucose substituted, encoded by unknown gene.
- 24 D-alanine + 24 ATP + Isoheptadecanoyllipoteichoic acid (n=24), linked, unsubstituted => 24 AMP + 24 H2O + Isoheptadecanoyllipoteichoic acid (n=24), linked, D-alanine substituted + 24 Diphosphate in the cytosol. Isoheptadecanoyl-lipoteichoic acid synthesis n=24 unlinked D-alanine substituted, encoded by unknown gene.
- Isoheptadecanoyllipoteichoic acid (n=24), linked, unsubstituted + 24 UDP-N-acetyl-alpha-D-glucosamine(2-) <=> 24 H+ + Isoheptadecanoyllipoteichoic acid (n=24), linked, N-acetyl-D-glucosamine + 24 UDP in the cytosol. isoheptadecanoyl-lipoteichoic acid synthesis (n=24), linked, N-acetylglucosamine substituted, encoded by unknown gene.
- 1,2-Diisopentadecanoyl-sn-glycerol + UDPglucose <=> H+ + Monoglucosyl-1,2 diisopentadecanoylglycerol + UDP in the cytosol. isopentadecanoyl-UDP-glucosyltransferase (monoglucosyl), encoded by g.26553.CDS.5880.
- Monoglucosyl-1,2 diisopentadecanoylglycerol + UDPglucose <=> Diglucosyl-1,2 diisopentadecanoylglycerol + H+ + UDP in the cytosol. isopentadecanoyl-UDP-glucosyltransferase (diglucosyl), encoded by g.26553.CDS.5880.
- 1,2-Diisotetradecanoyl-sn-glycerol + UDPglucose <=> H+ + Monoglucosyl-1,2 diisotetradecanoylglycerol + UDP in the cytosol. isotetradecanoyl-UDP-glucosyltransferase (monoglucosyl), encoded by g.26553.CDS.5880.
- Monoglucosyl-1,2 diisotetradecanoylglycerol + UDPglucose <=> Diglucosyl-1,2 diisotetradecanoylglycerol + H+ + UDP in the cytosol. isotetradecanoyl-UDP-glucosyltransferase (diglucosyl), encoded by g.26553.CDS.5880.
- 1,2-Diisohexadecanoyl-sn-glycerol + UDPglucose <=> H+ + Monoglucosyl-1,2 diisohexadecanoylglycerol + UDP in the cytosol. isohexadecanoyl-UDP-glucosyltransferase (monoglucosyl), encoded by g.26553.CDS.5880.
- Monoglucosyl-1,2 diisohexadecanoylglycerol + UDPglucose <=> Diglucosyl-1,2 diisohexadecanoylglycerol + H+ + UDP in the cytosol. isohexadecanoyl-UDP-glucosyltransferase (diglucosyl), encoded by g.26553.CDS.5880.
- 1,2-Diacyl-sn-glycerol (ditetradecanoyl, n-C14:0) + UDPglucose <=> H+ + Monoglucosyl-1,2 dimyristoylglycerol + UDP in the cytosol. Myristoyl-UDP-glucosyltransferase monoglucosyl, encoded by g.26553.CDS.5880.
- Monoglucosyl-1,2 dimyristoylglycerol + UDPglucose <=> Diglucosyl-1,2 dimyristoylglycerol + H+ + UDP in the cytosol. Myristoyl-UDP-glucosyltransferase diglucosyl, encoded by g.26553.CDS.5880.
- D-Glucosamine 1-phosphate <=> D-Glucosamine 6-phosphate in the cytosol. phosphoglucosamine mutase (EC 5.4.2.10), encoded by g.26553.CDS.1824 or g.26553.CDS.1466 or g.26553.CDS.3198.
- 1,2-Diacyl-sn-glycerol (dihexadecanoyl, n-C16:0) + UDPglucose <=> H+ + Monoglucosyl-1,2 dipalmitoylglycerol + UDP in the cytosol. Palmitoyl-UDP-glucosyltransferase monoglucosyl, encoded by g.26553.CDS.5880.
- Monoglucosyl-1,2 dipalmitoylglycerol + UDPglucose <=> Diglucosyl-1,2 dipalmitoylglycerol + H+ + UDP in the cytosol. Palmitoyl-UDP-glucosyltransferase diglucosyl, encoded by g.26553.CDS.5880.
- Glycerol 3-phosphate + Stearoyl-CoA (n-C18:0CoA) => 1-octadecanoyl-sn-glycerol 3-phosphate + CoA in the cytosol. Stearoyl-glycerol-3-phosphate O-acyltransferase, encoded by g.26553.CDS.4465 and g.26553.CDS.4851.
- 1,2-Diacyl-sn-glycerol (dioctadecanoyl, n-C18:0) + UDPglucose => H+ + Monoglucosyl-1,2 distearoylglycerol + UDP in the cytosol. Stearoyl-UDP-glucosyltransferase monoglucosyl, encoded by g.26553.CDS.5880.
- Monoglucosyl-1,2 distearoylglycerol + UDPglucose => Diglucosyl-1,2 distearoylglycerol + H+ + UDP in the cytosol. Stearoyl-UDP-glucosyltransferase diglucosyl, encoded by g.26553.CDS.5880.
- 24 CDPglycerol + Diglucosyl-1,2 distearoylglycerol <=> 24 CMP + 24 H+ + Stearoyllipoteichoic acid (n=24), linked, unsubstituted in the cytosol. stearoyl-lipoteichoic acid synthesis (n=24), linked, unsubstituted, encoded by unknown gene.
- Stearoyllipoteichoic acid (n=24), linked, unsubstituted + 24 UDPglucose <=> 24 H+ + Stearoyllipoteichoic acid (n=24), linked, glucose substituted + 24 UDP in the cytosol. Stearoyl-lipoteichoic acsd synthesis n=24 linked glucose substituted, encoded by unknown gene.
- 24 D-alanine + 24 ATP + Stearoyllipoteichoic acid (n=24), linked, unsubstituted => 24 AMP + 24 H2O + 24 Diphosphate + Stearoyllipoteichoic acid (n=24), linked, D-alanine substituted in the cytosol. Stearoyl-lipoteichoic acid synthesis n=24 unlinked D-alanine substituted, encoded by unknown gene.
- Stearoyllipoteichoic acid (n=24), linked, unsubstituted + 24 UDP-N-acetyl-alpha-D-glucosamine(2-) <=> 24 H+ + Stearoyllipoteichoic acid (n=24), linked, N-acetyl-D-glucosamine + 24 UDP in the cytosol. stearoyl-lipoteichoic acid synthesis (n=24), linked, N-acetylglucosamine substituted, encoded by unknown gene.
- Glycerol 3-phosphate + Tetradecanoyl-CoA (n-C14:0CoA) <=> 1-tetradecanoyl-sn-glycerol 3-phosphate + CoA in the cytosol. Tetradecanoyl-CoA(myristoyl)-glycerol-3-phosphate O-acyltransferase, encoded by g.26553.CDS.4465 and g.26553.CDS.4851.
- dTDP-4-dehydro-6-deoxy-alpha-D-glucose(2-) => dTDP-4-dehydro-6-deoxy-L-mannose(2-) in the cytosol. DTDP-4-Dehydrorhamnose 3, 5-Epimerase (EC 5.1.3.13), encoded by g.26553.CDS.1541 or g.26553.CDS.2059.
- 24 CDPglycerol + Diglucosyl-1,2 dianteisoheptadecanoylglycerol <=> Anteisoheptadecanoyllipoteichoic acid (n=24), linked, unsubstituted + 24 CMP + 24 H+ in the cytosol. anteisoheptadecanoyl-lipoteichoic acid synthesis (n=24), linked, unsubstituted, encoded by unknown gene.
- Anteisoheptadecanoyllipoteichoic acid (n=24), linked, unsubstituted + 24 UDPglucose <=> Anteisoheptadecanoyllipoteichoic acid (n=24), linked, glucose substituted + 24 H+ + 24 UDP in the cytosol. Anteisoheptadecanoyl-lipoteichoic acid synthesis n=24 linked glucose substituted, encoded by unknown gene.
- Anteisoheptadecanoyllipoteichoic acid (n=24), linked, unsubstituted + 24 D-alanine + 24 ATP => Anteisoheptadecanoyllipoteichoic acid (n=24), linked, D-alanine substituted + 24 AMP + 24 H2O + 24 Diphosphate in the cytosol. Anteisoheptadecanoyl-lipoteichoic acid synthesis n=24 unlinked D-alanine substituted, encoded by unknown gene.
- Anteisoheptadecanoyllipoteichoic acid (n=24), linked, unsubstituted + 24 UDP-N-acetyl-alpha-D-glucosamine(2-) <=> Anteisoheptadecanoyllipoteichoic acid (n=24), linked, N-acetyl-D-glucosamine + 24 H+ + 24 UDP in the cytosol. anteisoheptadecanoyl-lipoteichoic acid synthesis (n=24), linked, N-acetylglucosamine substituted, encoded by unknown gene.
- H+ + NADPH + UDP-N-acetyl-3-O-(1-carboxyvinyl)-D-glucosamine => NADP+ + UDP-N-acetylmuramate in the cytosol. UDP-N-acetylenolpyruvoylglucosamine reductase (EC 1.3.1.98), encoded by g.26553.CDS.2105.
- L-alanine + ATP + UDP-N-acetylmuramate => ADP + H+ + phosphate + UDP-N-acetylmuramoyl-L-alanine in the cytosol. UDP-N-acetylmuramoyl-L-alanine synthetase (EC 6.3.2.8), encoded by g.26553.CDS.1973.
- ATP + D-Glutamate + UDP-N-acetylmuramoyl-L-alanine => ADP + H+ + phosphate + UDP-N-acetylmuramoyl-L-alanyl-D-glutamate in the cytosol. UDP-N-acetylmuramoyl-L-alanyl-D-glutamate synthetase (EC 6.3.2.9), encoded by g.26553.CDS.4758.
- meso-2,6-Diaminoheptanedioate + ATP + UDP-N-acetylmuramoyl-L-alanyl-D-glutamate => ADP + H+ + phosphate + UDP-N-acetylmuramoyl-L-alanyl-D-gamma-glutamyl-meso-2,6-diaminopimelate in the cytosol. UDP-N-acetylmuramoyl-L-alanyl-D-glutamyl-meso-2,6-diaminopimelate synthetase (EC 6.3.2.13), encoded by g.26553.CDS.5796.
- D-Alanyl-D-alanine + ATP + UDP-N-acetylmuramoyl-L-alanyl-D-gamma-glutamyl-meso-2,6-diaminopimelate => ADP + H+ + phosphate + UDP-N-acetylmuramoyl-L-alanyl-D-glutamyl-meso-2,6-diaminopimeloyl-D-alanyl-D-alanine in the cytosol. UDP-N-acetylmuramoyl-L-alanyl-D-glutamyl-meso-2,6-diaminopimeloyl-D-alanyl-D-alanine synthetase (EC 6.3.2.10), encoded by g.26553.CDS.5326.
- Farnesyl diphosphate + 8 Isopentenyl diphosphate => 8 Diphosphate + Undecaprenyl diphosphate in the cytosol. Undecaprenyl diphosphate synthase (EC 2.5.1, 2.5.1.31, 2.5.1.), encoded by g.26553.CDS.3165.

Genes: g.26553.CDS.4629, g.26553.CDS.4618, g.26553.CDS.1860, g.26553.CDS.2233, g.26553.CDS.4483, g.26553.CDS.2542, g.26553.CDS.4465, g.26553.CDS.4851, g.26553.CDS.5880, g.26553.CDS.1470, g.26553.CDS.82, g.26553.CDS.4091, g.26553.CDS.1824, g.26553.CDS.1466, g.26553.CDS.3198, g.26553.CDS.1541, g.26553.CDS.2059, g.26553.CDS.2993, g.26553.CDS.3340, g.26553.CDS.16, g.26553.CDS.2712, g.26553.CDS.5796, g.26553.CDS.4758, g.26553.CDS.1973, g.26553.CDS.2105, g.26553.CDS.3487, g.26553.CDS.491, g.26553.CDS.3165, g.26553.CDS.5326